One subsystem of v4.1.2 (Halion1/dFBA-Y.lipo), a genome-scale metabolic model of Yarrowia lipolytica: 401 reactions and 246 genes (part 4 of 4).

306. porphobilinogen synthase, EC 4.2.1.24
   2 5-aminolevulinate => H+ + 2 H2O + porphobilinogen  (cytoplasm)
   Genes: YALI0F20790g
   Note: Reaction included due to orthology and bidirectional BLAST with S. cerevisiae gene, added by getModelFromHomology

307. hydroxymethylbilane synthase, EC 2.5.1.61
   H2O + 4 porphobilinogen => 4 ammonium + preuroporphyrinogen  (cytoplasm)
   Genes: YALI0F26609g
   Note: Reaction included due to orthology and bidirectional BLAST with S. cerevisiae gene, added by getModelFromHomology

308. uroporphyrinogen-III synthase, EC 4.2.1.75
   preuroporphyrinogen => H2O + uroporphyrinogen III  (cytoplasm)
   Genes: YALI0F09449g
   Note: Reaction included due to orthology with S. cerevisiae gene, added by getModelFromHomology

309. uroporphyrinogen decarboxylase (uroporphyrinogen III), EC 4.1.1.37
   4 H+ + uroporphyrinogen III => 4 CO2 + coproporphyrinogen III  (cytoplasm)
   Genes: YALI0C01716g
   Note: Reaction included due to orthology and bidirectional BLAST with S. cerevisiae gene, added by getModelFromHomology

310. coproporphyrinogen oxidase (O2 required), EC 1.3.3.3
   coproporphyrinogen III + 2 H+ + oxygen => 2 CO2 + 2 H2O + protoporphyrinogen  (cytoplasm)
   Genes: YALI0E29975g
   Note: Reaction included due to orthology and bidirectional BLAST with S. cerevisiae gene, added by getModelFromHomology

311. proline oxidase (NAD), EC 1.5.5.2
   FAD + L-proline => 1-pyrroline-5-carboxylate + FADH2  (mitochondrion)
   Genes: YALI0B09625g
   Note: Reaction included due to orthology with S. cerevisiae gene, added by getModelFromHomology

312. protoporphyrinogen oxidase, EC 1.3.3.4
   3 oxygen + 2 protoporphyrinogen => 6 H2O + 2 protoporphyrin  (mitochondrion)
   Genes: YALI0D23331g
   Note: Reaction included due to orthology with S. cerevisiae gene, added by getModelFromHomology

313. ferrochelatase, EC 4.99.1.1
   iron + protoporphyrin => ferroheme b + 2 H+  (mitochondrion)
   Genes: YALI0F19470g
   Note: Reaction included due to orthology and bidirectional BLAST with S. cerevisiae gene, added by getModelFromHomology

314. Heme O synthase, EC 2.5.1.-
   farnesyl diphosphate + ferroheme b + H2O => diphosphate + heme o  (mitochondrion)
   Genes: YALI0F23727g
   Evidence: PMID 11788607
   Note: Reaction included due to orthology and bidirectional BLAST with S. cerevisiae gene, added by getModelFromHomology

315. purine-nucleoside phosphorylase, EC 2.4.2.1, 2.4.2.28, 3.2.2.3
   nicotinamide ribose + phosphate => alpha-D-ribose 1-phosphate + H+ + nicotinamide  (cytoplasm)
   Genes: YALI0F03597g and YALI0B13420g and YALI0F30129g
   Evidence: PMID 17482543
   Note: Reaction included due to orthology and bidirectional BLAST with S. cerevisiae gene, added by getModelFromHomology

316. guanosine phosphorylase, EC 2.4.2.1
   guanosine + phosphate <=> alpha-D-ribose 1-phosphate + guanine  (cytoplasm)
   Genes: YALI0F30129g
   Evidence: PMID 23670538
   Note: Reaction included due to orthology and bidirectional BLAST with S. cerevisiae gene, added by getModelFromHomology

317. inosine phosphorylase, EC 2.4.2.1
   inosine + phosphate <=> alpha-D-ribose 1-phosphate + hypoxanthine  (cytoplasm)
   Genes: YALI0F30129g
   Evidence: PMID 23670538
   Note: Reaction included due to orthology and bidirectional BLAST with S. cerevisiae gene, added by getModelFromHomology

318. guanosine phosphorylase, EC 2.4.2.1
   guanosine + phosphate <=> alpha-D-ribose 1-phosphate + guanine  (mitochondrion)
   Genes: YALI0F30129g
   Evidence: PMID 23670538
   Note: Reaction included due to orthology and bidirectional BLAST with S. cerevisiae gene, added by getModelFromHomology

319. pyrroline-5-carboxylate reductase, EC 1.5.1.2
   1-pyrroline-5-carboxylate + 2 H+ + NADPH => L-proline + NADP(+)  (cytoplasm)
   Genes: YALI0B14399g
   Note: Reaction included due to orthology with S. cerevisiae gene, added by getModelFromHomology

320. riboflavin kinase, EC 2.7.1.26
   ATP + riboflavin => ADP + FMN + H+  (mitochondrion)
   Genes: YALI0B01826g
   Note: Reaction included due to orthology with S. cerevisiae gene, added by getModelFromHomology

321. S-adenosyl-L-methionine:3-hexaprenyl-4,5-dihydroxylate O-methyltransferase, EC 1.14.13.-, 2.1.1.114, 2.1.1.201, 2.1.1.64, 2.7.-.-
   3-hexaprenyl-4,5-dihydroxybenzoic acid + S-adenosyl-L-methionine => 3-hexaprenyl-4-hydroxy-5-methoxybenzoic acid + H+ + S-adenosyl-L-homocysteine  (mitochondrion)
   Genes: YALI0F27247g and YALI0B15664g and YALI0A09042g and YALI0F27313g and YALI0C18205g and YALI0B15884g and YALI0E15224g
   Evidence: PMID 15792955
   Note: Reaction included due to orthology and bidirectional BLAST with S. cerevisiae gene, added by getModelFromHomology, manual curated grRules

322. squalene epoxidase (NAD), EC 1.14.14.17
   H+ + NADH + oxygen + squalene => (S)-2,3-epoxysqualene + H2O + NAD  (endoplasmic reticulum)
   Genes: YALI0E15730g
   Evidence: PMID 10622712
   Note: Reaction included due to orthology and bidirectional BLAST with S. cerevisiae gene, added by getModelFromHomology

323. squalene epoxidase (NADP), EC 1.14.14.17
   H+ + NADPH + oxygen + squalene => (S)-2,3-epoxysqualene + H2O + NADP(+)  (endoplasmic reticulum)
   Genes: YALI0E15730g
   Evidence: PMID 10622712
   Note: Reaction included due to orthology and bidirectional BLAST with S. cerevisiae gene, added by getModelFromHomology

324. tetrahydrofolate aminomethyltransferase, EC 1.4.4.2, 1.8.1.4, 2.1.2.10
   5,10-methenyl-THF + H2O => 5-formyltetrahydrofolic acid + H+  (mitochondrion)
   Genes: YALI0E00242g and YALI0F02849g and YALI0D20768g and YALI0A09856g
   Note: Reaction included due to orthology and bidirectional BLAST with S. cerevisiae gene, added by getModelFromHomology, manual curated grRules

325. trans-pentaprenyltranstransferase, EC 2.5.1.-
   isopentenyl diphosphate + pentaprenyl diphosphate => diphosphate + hexaprenyl diphosphate  (mitochondrion)
   Genes: YALI0C18755g
   Evidence: PMID 2198286
   Note: Reaction included due to orthology and bidirectional BLAST with S. cerevisiae gene, added by getModelFromHomology

326. hydroxybenzoate octaprenyltransferase, EC 2.5.1.39
   4-hydroxybenzoate + hexaprenyl diphosphate => 3-hexaprenyl-4-hydroxybenzoic acid + diphosphate  (mitochondrion)
   Genes: YALI0F05610g
   Note: Reaction included due to orthology and bidirectional BLAST with S. cerevisiae gene, added by getModelFromHomology

327. UDPglucose 4-epimerase, EC 5.1.3.2, 5.1.3.3
   UDP-D-glucose <=> UDP-D-galactose  (cytoplasm)
   Genes: YALI0E26829g
   Note: Reaction included due to orthology and bidirectional BLAST with S. cerevisiae gene, added by getModelFromHomology

328. elongase I (3-oxotetradecanoyl-CoA), EC 2.3.1.199
   lauroyl-CoA + malonyl-CoA + H+ => CO2 + CoA + 3-oxotetradecanoyl-CoA  (endoplasmic reticulum membrane)
   Genes: YALI0B20196g
   Evidence: PMID 22345606
   Note: Reaction included due to bidirectional BLAST with S. cerevisiae gene, added by getModelFromHomology

329. B-ketoacyl-CoA reductase ((S)-3-hydroxytetradecanoyl-CoA), EC 1.1.1.330
   H+ + 3-oxotetradecanoyl-CoA + NADPH => NADP(+) + (S)-3-hydroxytetradecanoyl-CoA  (endoplasmic reticulum membrane)
   Genes: YALI0A06787g
   Evidence: PMID 22345606
   Note: Reaction included due to orthology and bidirectional BLAST with S. cerevisiae gene, added by getModelFromHomology

330. B-hydroxyacyl-CoA dehydratase (trans-tetradec-2-enoyl-CoA), EC 4.2.1.134
   (S)-3-hydroxytetradecanoyl-CoA <=> H2O + trans-tetradec-2-enoyl-CoA  (endoplasmic reticulum membrane)
   Genes: YALI0F11935g
   Evidence: PMID 22345606
   Note: Reaction included due to orthology with S. cerevisiae gene, added by getModelFromHomology

331. trans-2-enoyl-CoA reductase (n-C14:0CoA), EC 1.3.1.93
   H+ + NADPH + trans-tetradec-2-enoyl-CoA => myristoyl-CoA + NADP(+)  (endoplasmic reticulum membrane)
   Genes: YALI0A04983g
   Evidence: PMID 22345606
   Note: Reaction included due to orthology with S. cerevisiae gene, added by getModelFromHomology

332. elongase I (3-oxopalmitoyl-CoA), EC 2.3.1.199
   malonyl-CoA + H+ + myristoyl-CoA => CO2 + CoA + 3-oxopalmitoyl-CoA  (endoplasmic reticulum membrane)
   Genes: YALI0B20196g
   Evidence: PMID 22345606
   Note: Reaction included due to bidirectional BLAST with S. cerevisiae gene, added by getModelFromHomology

333. B-ketoacyl-CoA reductase ((S)-3-hydroxypalmitoyl-CoA), EC 1.1.1.330
   H+ + 3-oxopalmitoyl-CoA + NADPH => NADP(+) + (S)-3-hydroxypalmitoyl-CoA  (endoplasmic reticulum membrane)
   Genes: YALI0A06787g
   Evidence: PMID 22345606
   Note: Reaction included due to orthology and bidirectional BLAST with S. cerevisiae gene, added by getModelFromHomology

334. B-hydroxyacyl-CoA dehydratase (trans-hexadec-2-enoyl-CoA), EC 4.2.1.134
   (S)-3-hydroxypalmitoyl-CoA <=> H2O + trans-hexadec-2-enoyl-CoA  (endoplasmic reticulum membrane)
   Genes: YALI0F11935g
   Evidence: PMID 22345606
   Note: Reaction included due to orthology with S. cerevisiae gene, added by getModelFromHomology

335. trans-2-enoyl-CoA reductase (n-C16:0CoA), EC 1.3.1.93
   H+ + NADPH + trans-hexadec-2-enoyl-CoA => palmitoyl-CoA + NADP(+)  (endoplasmic reticulum membrane)
   Genes: YALI0A04983g
   Evidence: PMID 22345606
   Note: Reaction included due to orthology with S. cerevisiae gene, added by getModelFromHomology

336. elongase II (3-oxooctadecanoyl-CoA), EC 2.3.1.199
   malonyl-CoA + H+ + palmitoyl-CoA => CO2 + CoA + 3-oxooctadecanoyl-CoA  (endoplasmic reticulum membrane)
   Genes: YALI0B20196g
   Evidence: PMID 22345606
   Note: Reaction included due to bidirectional BLAST with S. cerevisiae gene, added by getModelFromHomology

337. B-ketoacyl-CoA reductase (3-hydroxyoctadecanoyl-CoA), EC 1.1.1.330
   H+ + 3-oxooctadecanoyl-CoA + NADPH => NADP(+) + 3-hydroxyoctadecanoyl-CoA  (endoplasmic reticulum membrane)
   Genes: YALI0A06787g
   Evidence: PMID 22345606
   Note: Reaction included due to orthology and bidirectional BLAST with S. cerevisiae gene, added by getModelFromHomology

338. B-hydroxyacyl-CoA dehydratase (trans-octadec-2-enoyl-CoA), EC 4.2.1.134
   3-hydroxyoctadecanoyl-CoA <=> H2O + trans-octadec-2-enoyl-CoA  (endoplasmic reticulum membrane)
   Genes: YALI0F11935g
   Evidence: PMID 22345606
   Note: Reaction included due to orthology with S. cerevisiae gene, added by getModelFromHomology

339. trans-2-enoyl-CoA reductase (n-C18:0CoA), EC 1.3.1.93
   H+ + NADPH + trans-octadec-2-enoyl-CoA => stearoyl-CoA + NADP(+)  (endoplasmic reticulum membrane)
   Genes: YALI0A04983g
   Evidence: PMID 22345606
   Note: Reaction included due to orthology with S. cerevisiae gene, added by getModelFromHomology

340. elongase II or III (3-oxoicosanoyl-CoA), EC 2.3.1.199
   malonyl-CoA + H+ + stearoyl-CoA => CO2 + CoA + 3-oxoicosanoyl-CoA  (endoplasmic reticulum membrane)
   Genes: YALI0B20196g
   Evidence: PMID 22345606
   Note: Reaction included due to orthology and bidirectional BLAST with S. cerevisiae gene, added by getModelFromHomology

341. B-ketoacyl-CoA reductase (3-hydroxyicosanoyl-CoA), EC 1.1.1.330
   H+ + 3-oxoicosanoyl-CoA + NADPH => NADP(+) + 3-hydroxyicosanoyl-CoA  (endoplasmic reticulum membrane)
   Genes: YALI0A06787g
   Evidence: PMID 22345606
   Note: Reaction included due to orthology and bidirectional BLAST with S. cerevisiae gene, added by getModelFromHomology

342. B-hydroxyacyl-CoA dehydratase (trans-icos-2-enoyl-CoA), EC 4.2.1.134
   3-hydroxyicosanoyl-CoA <=> H2O + trans-icos-2-enoyl-CoA  (endoplasmic reticulum membrane)
   Genes: YALI0F11935g
   Evidence: PMID 22345606
   Note: Reaction included due to orthology with S. cerevisiae gene, added by getModelFromHomology

343. trans-2-enoyl-CoA reductase (n-C20:0CoA), EC 1.3.1.93
   H+ + NADPH + trans-icos-2-enoyl-CoA => icosanoyl-CoA + NADP(+)  (endoplasmic reticulum membrane)
   Genes: YALI0A04983g
   Evidence: PMID 22345606
   Note: Reaction included due to orthology with S. cerevisiae gene, added by getModelFromHomology

344. elongase II or III (3-oxodocosanoyl-CoA), EC 2.3.1.199
   malonyl-CoA + H+ + icosanoyl-CoA => CO2 + CoA + 3-oxodocosanoyl-CoA  (endoplasmic reticulum membrane)
   Genes: YALI0B20196g
   Evidence: PMID 22345606
   Note: Reaction included due to orthology and bidirectional BLAST with S. cerevisiae gene, added by getModelFromHomology

345. B-ketoacyl-CoA reductase (3-hydroxydocosanoyl-CoA), EC 1.1.1.330
   H+ + 3-oxodocosanoyl-CoA + NADPH => NADP(+) + 3-hydroxydocosanoyl-CoA  (endoplasmic reticulum membrane)
   Genes: YALI0A06787g
   Evidence: PMID 22345606
   Note: Reaction included due to orthology and bidirectional BLAST with S. cerevisiae gene, added by getModelFromHomology

346. B-hydroxyacyl-CoA dehydratase (trans-docos-2-enoyl-CoA), EC 4.2.1.134
   3-hydroxydocosanoyl-CoA <=> H2O + trans-docos-2-enoyl-CoA  (endoplasmic reticulum membrane)
   Genes: YALI0F11935g
   Evidence: PMID 22345606
   Note: Reaction included due to orthology with S. cerevisiae gene, added by getModelFromHomology

347. trans-2-enoyl-CoA reductase (n-C22:0CoA), EC 1.3.1.93
   H+ + NADPH + trans-docos-2-enoyl-CoA => docosanoyl-CoA + NADP(+)  (endoplasmic reticulum membrane)
   Genes: YALI0A04983g
   Evidence: PMID 22345606
   Note: Reaction included due to orthology with S. cerevisiae gene, added by getModelFromHomology

348. elongase II or III (3-oxotetracosanoyl-CoA), EC 2.3.1.199
   malonyl-CoA + H+ + docosanoyl-CoA => CO2 + CoA + 3-oxotetracosanoyl-CoA  (endoplasmic reticulum membrane)
   Genes: YALI0B20196g
   Evidence: PMID 22345606
   Note: Reaction included due to orthology and bidirectional BLAST with S. cerevisiae gene, added by getModelFromHomology

349. B-ketoacyl-CoA reductase (3-hydroxytetracosanoyl-CoA), EC 1.1.1.330
   H+ + 3-oxotetracosanoyl-CoA + NADPH => NADP(+) + 3-hydroxytetracosanoyl-CoA  (endoplasmic reticulum membrane)
   Genes: YALI0A06787g
   Evidence: PMID 22345606
   Note: Reaction included due to orthology and bidirectional BLAST with S. cerevisiae gene, added by getModelFromHomology

350. B-hydroxyacyl-CoA dehydratase (trans-tetracos-2-enoyl-CoA), EC 4.2.1.134
   3-hydroxytetracosanoyl-CoA <=> H2O + trans-tetracos-2-enoyl-CoA  (endoplasmic reticulum membrane)
   Genes: YALI0F11935g
   Evidence: PMID 22345606
   Note: Reaction included due to orthology with S. cerevisiae gene, added by getModelFromHomology

351. trans-2-enoyl-CoA reductase (n-C24:0CoA), EC 1.3.1.93
   H+ + NADPH + trans-tetracos-2-enoyl-CoA => tetracosanoyl-CoA + NADP(+)  (endoplasmic reticulum membrane)
   Genes: YALI0A04983g
   Evidence: PMID 22345606
   Note: Reaction included due to orthology with S. cerevisiae gene, added by getModelFromHomology

352. elongase III (3-oxohexacosanoyl-CoA), EC 2.3.1.199
   malonyl-CoA + H+ + tetracosanoyl-CoA => CO2 + CoA + 3-oxohexacosanoyl-CoA  (endoplasmic reticulum membrane)
   Genes: YALI0B20196g
   Evidence: PMID 22345606
   Note: Reaction included due to orthology and bidirectional BLAST with S. cerevisiae gene, added by getModelFromHomology

353. B-ketoacyl-CoA reductase ((S)-3-hydroxyhexacosanoyl-CoA), EC 1.1.1.330
   H+ + 3-oxohexacosanoyl-CoA + NADPH => NADP(+) + (S)-3-hydroxyhexacosanoyl-CoA  (endoplasmic reticulum membrane)
   Genes: YALI0A06787g
   Evidence: PMID 22345606
   Note: Reaction included due to orthology and bidirectional BLAST with S. cerevisiae gene, added by getModelFromHomology

354. B-hydroxyacyl-CoA dehydratase (trans-hexacos-2-enoyl-CoA), EC 4.2.1.134
   (S)-3-hydroxyhexacosanoyl-CoA <=> H2O + trans-hexacos-2-enoyl-CoA  (endoplasmic reticulum membrane)
   Genes: YALI0F11935g
   Evidence: PMID 22345606
   Note: Reaction included due to orthology with S. cerevisiae gene, added by getModelFromHomology

355. trans-2-enoyl-CoA reductase (n-C26:0CoA), EC 1.3.1.93
   H+ + NADPH + trans-hexacos-2-enoyl-CoA => NADP(+) + hexacosanoyl-CoA  (endoplasmic reticulum membrane)
   Genes: YALI0A04983g
   Evidence: PMID 22345606
   Note: Reaction included due to orthology with S. cerevisiae gene, added by getModelFromHomology

356. peroxisomal acyl-CoA thioesterase (16:1), EC 3.1.2.2
   H2O + palmitoleoyl-CoA => CoA + H+ + palmitoleate  (peroxisome)
   Genes: YALI0F14729g
   Evidence: PMID 16490786
   Note: Reaction included due to orthology with S. cerevisiae gene, added by getModelFromHomology

357. peroxisomal acyl-CoA thioesterase (18:1), EC 3.1.2.2
   H2O + oleoyl-CoA => CoA + H+ + oleate  (peroxisome)
   Genes: YALI0F14729g
   Evidence: PMID 16490786
   Note: Reaction included due to orthology with S. cerevisiae gene, added by getModelFromHomology

358. acyl-CoA oxidase (palmitoleoyl-CoA), EC 1.3.3.6
   oxygen + palmitoleoyl-CoA => hydrogen peroxide + trans-2,cis-9-hexadecadienoyl-CoA  (peroxisome)
   Genes: YALI0E32835g or YALI0E06567g or YALI0D24750g or YALI0C23859g or YALI0E27654g or YALI0F10857g
   Evidence: PMID 12697341
   Note: POX2, POX4, POX5

359. acyl-CoA oxidase (oleoyl-CoA), EC 1.3.3.6
   oleoyl-CoA + oxygen => hydrogen peroxide + trans-2,cis-9-octadecadienoyl-CoA  (peroxisome)
   Genes: YALI0E32835g or YALI0E06567g or YALI0D24750g or YALI0C23859g or YALI0E27654g or YALI0F10857g
   Evidence: PMID 12697341
   Note: POX2, POX4, POX5

360. acetyl-CoA C-acyltransferase (acetyl-CoA), EC 2.3.1.16
   CoA + acetoacetyl-CoA => 2 acetyl-CoA  (peroxisome)
   Genes: YALI0E18568g
   Evidence: PMID 12697341
   Note: Reaction included due to orthology and bidirectional BLAST with S. cerevisiae gene, added by getModelFromHomology

361. acetyl-CoA C-acyltransferase (butanoyl-CoA), EC 2.3.1.16
   CoA + 3-oxohexanoyl-CoA => acetyl-CoA + butanoyl-CoA  (peroxisome)
   Genes: YALI0E18568g
   Evidence: PMID 12697341
   Note: Reaction included due to orthology and bidirectional BLAST with S. cerevisiae gene, added by getModelFromHomology

362. peroxisomal acyl-CoA thioesterase (4:0), EC 3.1.2.2
   H2O + butanoyl-CoA => CoA + H+ + butyrate  (peroxisome)
   Genes: YALI0F14729g
   Evidence: PMID 16490786
   Note: Reaction included due to orthology with S. cerevisiae gene, added by getModelFromHomology

363. acyl-CoA oxidase (butanoyl-CoA), EC 1.3.3.6
   oxygen + butanoyl-CoA => hydrogen peroxide + trans-but-2-enoyl-CoA  (peroxisome)
   Genes: YALI0D24750g or YALI0D27654g or YALI0C23859g
   Evidence: PMID 12697341
   Note: POX3, POX4, POX5

364. acetyl-CoA C-acyltransferase (hexanoyl-CoA), EC 2.3.1.16
   CoA + 3-oxooctanoyl-CoA => acetyl-CoA + hexanoyl-CoA  (peroxisome)
   Genes: YALI0E18568g
   Evidence: PMID 12697341
   Note: Reaction included due to orthology and bidirectional BLAST with S. cerevisiae gene, added by getModelFromHomology

365. peroxisomal acyl-CoA thioesterase (6:0), EC 3.1.2.2
   H2O + hexanoyl-CoA => CoA + H+ + hexanoate  (peroxisome)
   Genes: YALI0F14729g
   Evidence: PMID 16490786
   Note: Reaction included due to orthology with S. cerevisiae gene, added by getModelFromHomology

366. acyl-CoA oxidase (hexanoyl-CoA), EC 1.3.3.6
   oxygen + hexanoyl-CoA => hydrogen peroxide + trans-hex-2-enoyl-CoA  (peroxisome)
   Genes: YALI0D24750g or YALI0D27654g or YALI0C23859g
   Evidence: PMID 12697341
   Note: POX3, POX4, POX5

367. acetyl-CoA C-acyltransferase (stearoyl-CoA), EC 2.3.1.16
   CoA + 3-oxoicosanoyl-CoA => acetyl-CoA + stearoyl-CoA  (peroxisome)
   Genes: YALI0E18568g
   Evidence: PMID 12697341
   Note: Reaction included due to orthology and bidirectional BLAST with S. cerevisiae gene, added by getModelFromHomology

368. acyl-CoA oxidase (octadecanoyl-CoA), EC 1.3.3.6
   oxygen + stearoyl-CoA => hydrogen peroxide + trans-octadec-2-enoyl-CoA  (peroxisome)
   Genes: YALI0D24750g

369. peroxisomal acyl-CoA thioesterase, EC 3.1.2.2
   H2O + stearoyl-CoA => CoA + H+ + stearate  (peroxisome)
   Genes: YALI0F14729g
   Evidence: PMID 10092594
   Note: Reaction included due to orthology with S. cerevisiae gene, added by getModelFromHomology

370. acetyl-CoA C-acyltransferase (icosanoyl-CoA), EC 2.3.1.16
   CoA + 3-oxodocosanoyl-CoA => acetyl-CoA + icosanoyl-CoA  (peroxisome)
   Genes: YALI0E18568g
   Evidence: PMID 12697341
   Note: Reaction included due to orthology and bidirectional BLAST with S. cerevisiae gene, added by getModelFromHomology

371. acyl-CoA oxidase (icosanoyl-CoA), EC 1.3.3.6
   oxygen + icosanoyl-CoA => hydrogen peroxide + trans-icos-2-enoyl-CoA  (peroxisome)
   Genes: YALI0E32835g or YALI0E06567g or YALI0D24750g or YALI0C23859g or YALI0E27654g or YALI0F10857g
   Evidence: PMID 12697341
   Note: POX2, POX4, POX5

372. acetyl-CoA C-acyltransferase (docosanoyl-CoA), EC 2.3.1.16
   CoA + 3-oxotetracosanoyl-CoA => acetyl-CoA + docosanoyl-CoA  (peroxisome)
   Genes: YALI0E18568g
   Evidence: PMID 12697341
   Note: Reaction included due to orthology and bidirectional BLAST with S. cerevisiae gene, added by getModelFromHomology

373. acyl-CoA oxidase (docosanoyl-CoA), EC 1.3.3.6
   oxygen + docosanoyl-CoA => hydrogen peroxide + trans-docos-2-enoyl-CoA  (peroxisome)
   Genes: YALI0E32835g or YALI0E06567g or YALI0D24750g or YALI0C23859g or YALI0E27654g or YALI0F10857g
   Evidence: PMID 12697341
   Note: POX2, POX4, POX5

374. acetyl-CoA C-acyltransferase (cis-tetradec-7-enoyl-CoA), EC 2.3.1.16
   CoA + 3-oxo-cis-hexadec-9-enoyl-CoA => acetyl-CoA + cis-tetradec-7-enoyl-CoA  (peroxisome)
   Genes: YALI0E18568g
   Evidence: PMID 12697341
   Note: Reaction included due to orthology and bidirectional BLAST with S. cerevisiae gene, added by getModelFromHomology

375. acyl-CoA oxidase (cis-tetradec-7-enoyl-CoA), EC 1.3.3.6
   oxygen + cis-tetradec-7-enoyl-CoA => hydrogen peroxide + trans-2,cis-7-tetradecadienoyl-CoA  (peroxisome)
   Genes: YALI0E32835g or YALI0E06567g or YALI0D24750g or YALI0C23859g or YALI0E27654g or YALI0F10857g
   Evidence: PMID 12697341
   Note: POX2, POX4, POX5

376. acetyl-CoA C-acyltransferase (cis-dodec-5-enoyl-CoA), EC 2.3.1.16
   CoA + 3-oxo-cis-tetradec-7-enoyl-CoA => acetyl-CoA + cis-dodec-5-enoyl-CoA  (peroxisome)
   Genes: YALI0E18568g
   Evidence: PMID 12697341
   Note: Reaction included due to orthology and bidirectional BLAST with S. cerevisiae gene, added by getModelFromHomology

377. acyl-CoA oxidase (cis-dodec-5-enoyl-CoA), EC 1.3.3.6
   oxygen + cis-dodec-5-enoyl-CoA => hydrogen peroxide + trans-2,cis-5-dodecadienoyl-CoA  (peroxisome)
   Genes: YALI0E32835g or YALI0E06567g or YALI0D24750g or YALI0C23859g or YALI0E27654g or YALI0F10857g
   Evidence: PMID 12697341
   Note: POX2, POX4, POX5

378. acetyl-CoA C-acyltransferase (cis-dec-3-enoyl-CoA), EC 2.3.1.16
   CoA + 3-oxo-cis-dodec-5-enoyl-CoA => acetyl-CoA + cis-dec-3-enoyl-CoA  (peroxisome)
   Genes: YALI0E18568g
   Evidence: PMID 12697341
   Note: Reaction included due to orthology and bidirectional BLAST with S. cerevisiae gene, added by getModelFromHomology

379. acetyl-CoA C-acyltransferase (cis-hexadec-7-enoyl-CoA), EC 2.3.1.16
   CoA + 3-oxo-cis-octadec-9-enoyl-CoA => acetyl-CoA + cis-hexadec-7-enoyl-CoA  (peroxisome)
   Genes: YALI0E18568g
   Evidence: PMID 12697341
   Note: Reaction included due to orthology and bidirectional BLAST with S. cerevisiae gene, added by getModelFromHomology

380. acyl-CoA oxidase (cis-hexadec-7-enoyl-CoA), EC 1.3.3.6
   oxygen + cis-hexadec-7-enoyl-CoA => hydrogen peroxide + trans-2,cis-7-hexadecadienoyl-CoA  (peroxisome)
   Genes: YALI0E32835g or YALI0E06567g or YALI0D24750g or YALI0C23859g or YALI0E27654g or YALI0F10857g
   Evidence: PMID 12697341
   Note: POX2, POX4, POX5

381. acetyl-CoA C-acyltransferase (cis-tetradec-5-enoyl-CoA), EC 2.3.1.16
   CoA + 3-oxo-cis-hexadec-7-enoyl-CoA => acetyl-CoA + cis-tetradec-5-enoyl-CoA  (peroxisome)
   Genes: YALI0E18568g
   Evidence: PMID 12697341
   Note: Reaction included due to orthology and bidirectional BLAST with S. cerevisiae gene, added by getModelFromHomology

382. acyl-CoA oxidase (cis-tetradec-5-enoyl-CoA), EC 1.3.3.6
   oxygen + cis-tetradec-5-enoyl-CoA => hydrogen peroxide + trans-2,cis-5-tetradecadienoyl-CoA  (peroxisome)
   Genes: YALI0E32835g or YALI0E06567g or YALI0D24750g or YALI0C23859g or YALI0E27654g or YALI0F10857g
   Evidence: PMID 12697341
   Note: POX2, POX4, POX5

383. acetyl-CoA C-acyltransferase (cis-dodec-3-enoyl-CoA), EC 2.3.1.16
   CoA + 3-oxo-cis-tetradec-5-enoyl-CoA => acetyl-CoA + cis-dodec-3-enoyl-CoA  (peroxisome)
   Genes: YALI0E18568g
   Evidence: PMID 12697341
   Note: Reaction included due to orthology and bidirectional BLAST with S. cerevisiae gene, added by getModelFromHomology

384. raffinose invertase, EC 5.3.1.16
   raffinose => D-fructose + melibiose  (extracellular)
   Genes: YALI0F05192g
   Evidence: PMID 4967422
   Note: Reaction included due to orthology and bidirectional BLAST with S. cerevisiae gene, added by getModelFromHomology

385. DAG kinase, EC 2.7.1.174
   CTP + diglyceride => H+ + CDP + phosphatidate  (endoplasmic reticulum membrane)
   Genes: YALI0F19052g
   Evidence: PMID 22345606
   Note: Reaction included due to bidirectional BLAST with S. cerevisiae gene, collapsed lipid metabolism

386. DGPP phosphatase, EC 3.1.3.4, 3.1.3.81
   H2O + 1,2-diacylglycerol 3-diphosphate => phosphate + H+ + phosphatidate  (vacuolar membrane)
   Genes: YALI0B14531g
   Evidence: PMID 22345606
   Note: Reaction included due to bidirectional BLAST with S. cerevisiae gene, collapsed lipid metabolism

387. lysoPA phosphatase, vacuolar membrane, EC 3.1.3.4, 3.1.3.81
   H2O + 1-acyl-sn-glycerol 3-phosphate => phosphate + 1-monoglyceride  (vacuolar membrane)
   Genes: YALI0B14531g
   Evidence: PMID 22345606
   Note: Reaction included due to bidirectional BLAST with S. cerevisiae gene, collapsed lipid metabolism

388. PC phospholipase A2, lipid particle, EC 3.1.1.3
   H2O + phosphatidylcholine => H+ + fatty acid + 1-acylglycerophosphocholine  (lipid particle)
   Genes: YALI0F10010g
   Evidence: PMID 22345606
   Note: Reaction included due to bidirectional BLAST with S. cerevisiae gene, collapsed lipid metabolism

389. PE phospholipase A2, lipid particle, EC 3.1.1.3
   H2O + phosphatidylethanolamine => H+ + fatty acid + 1-acylglycerophosphoethanolamine  (lipid particle)
   Genes: YALI0F10010g
   Evidence: PMID 22345606
   Note: Reaction included due to bidirectional BLAST with S. cerevisiae gene, collapsed lipid metabolism

390. asparagine synthase (glutamine-hydrolysing), EC 6.3.5.4
   ATP + H2O + L-aspartate + L-glutamine => AMP + diphosphate + H+ + L-asparagine + L-glutamate  (cytoplasm)
   Genes: YALI0A13387g
   Evidence: PMID 9881155
   Note: Reaction included due to orthology and bidirectional BLAST with S. cerevisiae gene, added by getModelFromHomology

391. L-asparaginase, EC 3.5.1.1
   H2O + L-asparagine <=> ammonium + L-aspartate  (cytoplasm)
   Evidence: PMID 8026756
   Note: Added via addRxnsGenesMets()

392. aspartate kinase, EC 2.7.2.4
   ATP + L-aspartate => 4-phospho-L-aspartate + ADP  (cytoplasm)
   Genes: YALI0D11704g
   Evidence: PMID 9315655
   Note: Reaction included due to orthology and bidirectional BLAST with S. cerevisiae gene, added by getModelFromHomology

393. aspartate-semialdehyde dehydrogenase, EC 1.2.1.11
   4-phospho-L-aspartate + H+ + NADPH => L-aspartate 4-semialdehyde + NADP(+) + phosphate  (cytoplasm)
   Genes: YALI0D13596g
   Evidence: PMID 2570346
   Note: Reaction included due to orthology and bidirectional BLAST with S. cerevisiae gene, added by getModelFromHomology

394. homoserine dehydrogenase (NADH), EC 1.1.1.3
   H+ + L-aspartate 4-semialdehyde + NADH => L-homoserine + NAD  (cytoplasm)
   Genes: YALI0D01089g
   Evidence: PMID 8500624, 11341914
   Note: Reaction included due to orthology and bidirectional BLAST with S. cerevisiae gene, added by getModelFromHomology

395. homoserine kinase, EC 2.7.1.39
   ATP + L-homoserine => ADP + H+ + O-phospho-L-homoserine  (cytoplasm)
   Genes: YALI0F13453g
   Evidence: PMID 8973190
   Note: Reaction included due to orthology and bidirectional BLAST with S. cerevisiae gene, added by getModelFromHomology

396. threonine synthase, EC 4.2.3.1
   H2O + O-phospho-L-homoserine => L-threonine + phosphate  (cytoplasm)
   Genes: YALI0F23221g
   Evidence: PMID 8082795
   Note: Reaction included due to bidirectional BLAST with S. cerevisiae gene, added by getModelFromHomology

397. L-threonine deaminase, EC 4.3.1.17, 4.3.1.19
   L-threonine => 2-oxobutanoate + ammonium  (cytoplasm)
   Genes: YALI0E10307g
   Evidence: PMID 1628804
   Note: Reaction included due to bidirectional BLAST with S. cerevisiae gene, added by getModelFromHomology

398. threonine aldolase, EC 4.1.2.48
   L-threonine => acetaldehyde + L-glycine  (cytoplasm)
   Genes: YALI0A21417g
   Evidence: PMID 9151955
   Note: Reaction included due to orthology and bidirectional BLAST with S. cerevisiae gene, added by getModelFromHomology

399. homoserine dehydrogenase (NADP), EC 1.1.1.3
   H+ + L-aspartate 4-semialdehyde + NADPH => L-homoserine + NADP(+)  (cytoplasm)
   Genes: YALI0D01089g
   Evidence: PMID 8500624
   Note: Reaction included due to orthology and bidirectional BLAST with S. cerevisiae gene, added by getModelFromHomology

400. glycerol-3-phosphate dehydrogenase (fad), EC 1.1.5.3
   FAD + glycerol 3-phosphate => dihydroxyacetone phosphate + FADH2  (mitochondrion)
   Genes: YALI0B13970g
   Note: Reaction included due to orthology and bidirectional BLAST with S. cerevisiae gene, added by getModelFromHomology

401. glycerol-3-phosphate dehydrogenase (NAD), EC 1.1.1.8
   dihydroxyacetone phosphate + H+ + NADH => glycerol 3-phosphate + NAD  (mitochondrion)
   Genes: YALI0B02948g
   Note: Reaction included due to orthology and bidirectional BLAST with S. cerevisiae gene, added by getModelFromHomology

Subsystem: Biosynthesis of secondary metabolites